Folate transport and metabolism - Metallosphaera sedula Ron 12/II
KEGG pathway mpru04981
Organism: Metallosphaera sedula Ron 12/II (Prokaryotes > Archaea > Thermoproteota > Metallosphaera)
The steps and any description are KEGG's general ones. This genome's genes are matched to them by orthology.
Class: Organismal Systems > Digestive system

[Genes]
- DFR88_04115: 5-formyltetrahydrofolate cyclo-ligase [K01934; EC 6.3.3.2]
- DFR88_10020: serine hydroxymethyltransferase [K00600; EC 2.1.2.1]
